GCA_013009555.1 (dienerlab/2026_strain_course): GDP-L-fucose biosynthesis I (from GDP-D-mannose)
Organism: an organism or community that the file does not name
4 reactions and 4 genes.

reaction | equation | compartment | EC | gene rule | PMID
rxn00642_c0: GDP-mannose 4,6-hydro-lyase (GDP-4-dehydro-6-deoxy-D-mannose-forming) | GDP-mannose → H2O + GDP-4-dehydro-D-rhamnose | cytosol | 4.2.1.47 | CP046176_1_1481 or CP046176_1_2979 | -
rxn03962_c0: GDP-L-fucose:NADP+ 4-oxidoreductase (3,5-epimerizing) | NADP + GDP-L-fucose ⇌ H+ + NADPH + GDP-4-dehydro-D-rhamnose | cytosol | 1.1.1.271 | CP046176_1_1480 or CP046176_1_2978 | -
rxn04865_c0: rxn04865 | GDP-4-dehydro-D-rhamnose ⇌ GDP-4-keto-6-L-deoxygalactose | cytosol | 1.1.1.271 | CP046176_1_1480 or CP046176_1_2978 | -
rxn04866_c0: rxn04866 | H+ + NADPH + GDP-4-keto-6-L-deoxygalactose ⇌ NADP + GDP-L-fucose | cytosol | 1.1.1.271 | CP046176_1_1480 or CP046176_1_2978 | -